# Pyruvate metabolism - Nitratiruptor sp. YY08-10
KEGG pathway nih00620
Organism: Nitratiruptor sp. YY08-10 (Prokaryotes > Bacteria > Campylobacterota > Nitratiruptor)
Derived from the reference map by orthology, which does not show that the pathway is active here.
Only part of this genome's gene assignments is listed here.
Class: Metabolism > Carbohydrate metabolism

## Reactions
- Pyruvate <=> Acetyl-CoA. 2 Reduced ferredoxin + Acetyl-CoA + CO2 + 2 H+ <=> 2 Oxidized ferredoxin + Pyruvate + CoA (R01196, EC 1.2.7.1). Catalysed by pyruvate ferredoxin oxidoreductase delta subunit: NitYY0810_C1681.
- Enzyme N6-(dihydrolipoyl)lysine <=> Enzyme N6-(lipoyl)lysine. Enzyme N6-(dihydrolipoyl)lysine + NAD+ <=> Enzyme N6-(lipoyl)lysine + NADH + H+ (R07618, EC 1.8.1.4). Catalysed by dihydrolipoyl dehydrogenase: NitYY0810_C1117.
- Acetyl-CoA => Malonyl-CoA. ATP + Acetyl-CoA + HCO3- <=> ADP + Orthophosphate + Malonyl-CoA (R00742, EC 6.4.1.2). Catalysed by acetyl-CoA carboxylase biotin carboxyl carrier protein: NitYY0810_C1723.
